Lactobacillus paracasei subsp. paracasei CNCM I-4270 (Tjmoutinho/Lactobacillus): Carbon fixation in photosynthetic organisms
Organism: Lacticaseibacillus paracasei subsp. paracasei
3 reactions and 4 genes.
The model file names no subsystems; reactions are grouped by the subsystem or pathway that their identifiers have in BiGG, VMH, KEGG or MetaCyc, so a group may be only a fragment of its pathway.

1. Sedoheptulose 1,7-bisphosphate D-glyceraldehyde-3-phosphate-lyase, EC 4.1.2.-, 4.1.2.13
   Sedoheptulose 1,7-bisphosphate <=> Glycerone-phosphate + D-Erythrose4-phosphate  (cytosol)
   Genes: 1256202_._3_._peg_._24

2. Sedoheptulose 1,7-bisphosphate 1-phosphohydrolase, EC 3.1.3.11, 3.1.3.37
   H2O + Sedoheptulose 1,7-bisphosphate => Phosphate + Sedoheptulose7-phosphate  (cytosol)
   Genes: 1256202_._3_._peg_._610

3. D-fructose-6-phosphate D-erythrose-4-phosphate-lyase (adding phosphate; acetyl-phosphate-forming), EC 4.1.2.22
   Phosphate + D-fructose-6-phosphate => H2O + Acetylphosphate + D-Erythrose4-phosphate  (cytosol)
   Genes: 1256202_._3_._peg_._2828 or 1256202_._3_._peg_._578

Genes: 1256202_._3_._peg_._24, 1256202_._3_._peg_._610, 1256202_._3_._peg_._2828, 1256202_._3_._peg_._578